# Cardiolipin Biosynthesis CL(8:0/14:0/i-21:0/22:0) (SMP0674933)

Organism: Rattus norvegicus
Category: Metabolite Pathway / Metabolic
Propagated by homology from SMP0230493

## Summary
Cardiolipin (CL) is an important component of the inner mitochondrial membrane where it constitutes about 20% of the total lipid composition. It is essential for the optimal function of numerous enzymes that are involved in mitochondrial energy metabolism (Wikipedia). Cardiolipin biosynthesis occurs mainly in the mitochondria, but there also exists an alternative synthesis route for CDP-diacylglycerol that takes place in the endoplasmic reticulum. This second route may supplement this pathway. All membrane-localized enzymes are coloured dark green in the image. First, dihydroxyacetone phosphate (or glycerone phosphate) from glycolysis is used by the cytosolic enzyme glycerol-3-phosphate dehydrogenase [NAD(+)] to synthesize sn-glycerol 3-phosphate. Second, the mitochondrial outer membrane enzyme glycerol-3-phosphate acyltransferase esterifies an acyl-group to the sn-1 position of sn-glycerol 3-phosphate to form 1-acyl-sn-glycerol 3-phosphate (lysophosphatidic acid or LPA). Third, the enzyme 1-acyl-sn-glycerol-3-phosphate acyltransferase converts LPA into phosphatidic acid (PA or 1,2-diacyl-sn-glycerol 3-phosphate) by esterifying an acyl-group to the sn-2 position of the glycerol backbone. PA is then transferred to the inner mitochondrial membrane to continue cardiolipin synthesis. Fourth, magnesium-dependent phosphatidate cytidylyltransferase catalyzes the conversion of PA into CDP-diacylglycerol. Fifth, CDP-diacylglycerol--glycerol-3-phosphate 3-phosphatidyltransferase synthesizes phosphatidylglycerophosphate (PGP). Sixth, phosphatidylglycerophosphatase and protein-tyrosine phosphatase dephosphorylates PGP to form phosphatidylglycerol (PG). Last, cardiolipin synthase catalyzes the synthesis of cardiolipin by transferring a phosphatidyl group from a second CDP-diacylglycerol to PG. It requires a divalent metal cation cofactor.

## References
PMID 15057822, PMID 22673903, PMID 15489334, PMID 15632090